EMBL GEMs Clostridium tyrobutyricum KCTC 5387: Membrane Lipid Metabolism
Organism: Clostridium tyrobutyricum KCTC 5387
48 reactions and 17 genes.
The model file names no subsystems; reactions are grouped by the subsystem or pathway that their identifiers have in BiGG, VMH, KEGG or MetaCyc, so a group may be only a fragment of its pathway.

1. Acyl-CoA dehydrogenase (butanoyl-CoA), EC 1.3.99.3
   Butanoyl-CoA + FAD <=> Crotonoyl-CoA + FADH2  (cytosol)
   Genes: CTK_RS12720

2. 3-hydroxyacyl-CoA dehydratase (3-hydroxybutanoyl-CoA), EC 4.2.1.55
   (S)-3-Hydroxybutanoyl-CoA <=> Crotonoyl-CoA + H2O  (cytosol)
   Genes: CTK_RS12810 or CTK_RS13625

3. Acyl-CoA dehydrogenase (hexanoyl-CoA), EC 1.3.99.3
   FAD + Hexanoyl-CoA (n-C6:0CoA) <=> FADH2 + Trans-Hex-2-enoyl-CoA  (cytosol)
   Genes: CTK_RS12720

4. 3-hydroxyacyl-CoA dehydratase (3-hydroxyhexanoyl-CoA), EC 4.2.1.74
   (S)-3-Hydroxyhexanoyl-CoA <=> H2O + Trans-Hex-2-enoyl-CoA  (cytosol)
   Genes: CTK_RS12810 or CTK_RS13625

5. Acyl-CoA dehydrogenase (octanoyl-CoA), EC 1.3.99.3
   FAD + Octanoyl-CoA (n-C8:0CoA) <=> FADH2 + Trans-Oct-2-enoyl-CoA  (cytosol)
   Genes: CTK_RS12720

6. 3-hydroxyacyl-CoA dehydratase (3-hydroxyoctanoyl-CoA), EC 4.2.1.74
   (S)-3-Hydroxyoctanoyl-CoA <=> H2O + Trans-Oct-2-enoyl-CoA  (cytosol)
   Genes: CTK_RS12810 or CTK_RS13625

7. Acyl-CoA dehydrogenase (dodecanoyl-CoA), EC 1.3.99.3
   Dodecanoyl-CoA (n-C12:0CoA) + FAD => Trans-Dodec-2-enoyl-CoA + FADH2  (cytosol)
   Genes: CTK_RS12720

8. 3-hydroxyacyl-CoA dehydratase (3-hydroxydodecanoyl-CoA), EC 4.2.1.74
   (S)-3-Hydroxydodecanoyl-CoA <=> Trans-Dodec-2-enoyl-CoA + H2O  (cytosol)
   Genes: CTK_RS12810 or CTK_RS13625

9. Acyl-CoA dehydrogenase (tetradecanoyl-CoA), EC 1.3.99.3
   FAD + Tetradecanoyl-CoA (n-C14:0CoA) <=> FADH2 + Trans-Tetradec-2-enoyl-CoA  (cytosol)
   Genes: CTK_RS12720

10. 3-cis-2-trans-enoyl-CoA isomerase, EC 5.3.3.8
   Tetradecenoyl-CoA (n-C14:1CoA) <=> Trans-Tetradec-2-enoyl-CoA  (cytosol)
   Genes: CTK_RS06365 or CTK_RS13625

11. 3-hydroxyacyl-CoA dehydratase (3-hydroxytetradecanoyl-CoA), EC 4.2.1.74
   (S)-3-Hydroxytetradecanoyl-CoA <=> H2O + Trans-Tetradec-2-enoyl-CoA  (cytosol)
   Genes: CTK_RS12810 or CTK_RS13625

12. Acyl-CoA dehydrogenase (hexadecanoyl-CoA), EC 1.3.99.3
   FAD + Palmitoyl-CoA (n-C16:0CoA) <=> FADH2 + Trans-Hexadec-2-enoyl-CoA  (cytosol)
   Genes: CTK_RS12720

13. 3-cis-2-trans-enoyl-CoA isomerase, EC 5.3.3.8
   Hexadecenoyl-CoA (n-C16:1CoA) <=> Trans-Hexadec-2-enoyl-CoA  (cytosol)
   Genes: CTK_RS06365 or CTK_RS13625

14. 3-hydroxyacyl-CoA dehydratase (3-hydroxyhexadecanoyl-CoA), EC 4.2.1.74
   (S)-3-Hydroxyhexadecanoyl-CoA <=> H2O + Trans-Hexadec-2-enoyl-CoA  (cytosol)
   Genes: CTK_RS12810 or CTK_RS13625

15. Acyl-CoA dehydrogenase (octadecanoyl-CoA)
   FAD + Stearoyl-CoA (n-C18:0CoA) <=> FADH2 + Trans-Octadec-2-enoyl-CoA  (cytosol)
   Genes: CTK_RS12720

16. 3-cis-2-trans-enoyl-CoA isomerase, EC 5.3.3.8
   Octadecenoyl-CoA (n-C18:1CoA) <=> Trans-Octadec-2-enoyl-CoA  (cytosol)
   Genes: CTK_RS06365 or CTK_RS13625

17. 3-hydroxyacyl-CoA dehydratase (3-hydroxyoctadecanoyl-CoA), EC 4.2.1.134
   (S)-3-Hydroxyoctadecanoyl-CoA <=> H2O + Trans-Octadec-2-enoyl-CoA  (cytosol)
   Genes: CTK_RS13625

18. Acetyl-CoA C-acetyltransferase, EC 2.3.1.9
   2 Acetyl-CoA <=> Acetoacetyl-CoA + CoA  (cytosol)
   Genes: CTK_RS00800 or CTK_RS10730

19. 3-hydroxyacyl-CoA dehydrogenase (acetoacetyl-CoA), EC 1.1.1.35
   Acetoacetyl-CoA + H+ + NADH <=> (S)-3-Hydroxybutanoyl-CoA + NAD+  (cytosol)
   Genes: CTK_RS12790 or CTK_RS07890

20. 3-hydroxyacyl-CoA dehydrogenase (acetoacetyl-CoA), EC 1.1.1.35
   (S)-3-Hydroxybutanoyl-CoA + NAD+ => Acetoacetyl-CoA + H+ + NADH  (cytosol)
   Genes: CTK_RS06365

21. Acetyl-CoA C-acyltransferase (butanoyl-CoA) (r), EC 2.3.1.9
   Acetyl-CoA + Butanoyl-CoA <=> 3-Oxohexanoyl-CoA + CoA  (cytosol)
   Genes: CTK_RS00800 or CTK_RS10730

22. 3-hydroxyacyl-CoA dehydrogenase (3-oxohexanoyl-CoA), EC 1.1.1.35
   3-Oxohexanoyl-CoA + H+ + NADH <=> (S)-3-Hydroxyhexanoyl-CoA + NAD+  (cytosol)
   Genes: CTK_RS12790 or CTK_RS07890

23. 3-hydroxyacyl-CoA dehydrogenase (3-oxohexanoyl-CoA), EC 1.1.1.35
   (S)-3-Hydroxyhexanoyl-CoA + NAD+ => 3-Oxohexanoyl-CoA + H+ + NADH  (cytosol)
   Genes: CTK_RS06365

24. Acetyl-CoA C-acyltransferase (hexanoyl-CoA) (r), EC 2.3.1.9
   Acetyl-CoA + Hexanoyl-CoA (n-C6:0CoA) <=> 3-Oxooctanoyl-CoA + CoA  (cytosol)
   Genes: CTK_RS10730

25. 3-hydroxyacyl-CoA dehydrogenase (3-oxooctanoyl-CoA), EC 1.1.1.35
   3-Oxooctanoyl-CoA + H+ + NADH <=> (S)-3-Hydroxyoctanoyl-CoA + NAD+  (cytosol)
   Genes: CTK_RS12790 or CTK_RS07890

26. 3-hydroxyacyl-CoA dehydrogenase (3-oxooctanoyl-CoA), EC 1.1.1.35
   (S)-3-Hydroxyoctanoyl-CoA + NAD+ => 3-Oxooctanoyl-CoA + H+ + NADH  (cytosol)
   Genes: CTK_RS06365

27. Acetyl-CoA C-acyltransferase (octanoyl-CoA) (r), EC 2.3.1.9
   Acetyl-CoA + Octanoyl-CoA (n-C8:0CoA) <=> 3-Oxodecanoyl-CoA + CoA  (cytosol)
   Genes: CTK_RS10730

28. 3-hydroxyacyl-CoA dehydrogenase (3-oxodecanoyl-CoA), EC 1.1.1.35
   3-Oxodecanoyl-CoA + H+ + NADH <=> (S)-3-Hydroxydecanoyl-CoA + NAD+  (cytosol)
   Genes: CTK_RS12790 or CTK_RS07890

29. 3-hydroxyacyl-CoA dehydratase (3-hydroxydecanoyl-CoA), EC 4.2.1.74
   (S)-3-Hydroxydecanoyl-CoA <=> Trans-Dec-2-enoyl-CoA + H2O  (cytosol)
   Genes: CTK_RS12810 or CTK_RS13625

30. Acyl-CoA dehydrogenase (decanoyl-CoA), EC 1.3.99.3
   Decanoyl-CoA (n-C10:0CoA) + FAD <=> Trans-Dec-2-enoyl-CoA + FADH2  (cytosol)
   Genes: CTK_RS12720

31. 3-hydroxyacyl-CoA dehydrogenase (3-oxodecanoyl-CoA), EC 1.1.1.35
   (S)-3-Hydroxydecanoyl-CoA + NAD+ => 3-Oxodecanoyl-CoA + H+ + NADH  (cytosol)
   Genes: CTK_RS06365

32. Acetyl-CoA C-acyltransferase (decanoyl-CoA) (r), EC 2.3.1.9
   3-Oxododecanoyl-CoA + CoA => Acetyl-CoA + Decanoyl-CoA (n-C10:0CoA)  (cytosol)
   Genes: CTK_RS10730

33. Acetyl-CoA C-acyltransferase (dodecanoyl-CoA) (r), EC 2.3.1.9
   Acetyl-CoA + Dodecanoyl-CoA (n-C12:0CoA) <=> 3-Oxotetradecanoyl-CoA + CoA  (cytosol)
   Genes: CTK_RS10730

34. 3-hydroxyacyl-CoA dehydrogenase (3-oxotetradecanoyl-CoA), EC 1.1.1.35
   3-Oxotetradecanoyl-CoA + H+ + NADH <=> (S)-3-Hydroxytetradecanoyl-CoA + NAD+  (cytosol)
   Genes: CTK_RS12790 or CTK_RS07890

35. 3-hydroxyacyl-CoA dehydrogenase (3-oxotetradecanoyl-CoA), EC 1.1.1.35
   (S)-3-Hydroxytetradecanoyl-CoA + NAD+ => 3-Oxotetradecanoyl-CoA + H+ + NADH  (cytosol)
   Genes: CTK_RS06365

36. Acetyl-CoA C-acyltransferase (tetradecanoyl-CoA) (r), EC 2.3.1.9
   Acetyl-CoA + Tetradecanoyl-CoA (n-C14:0CoA) <=> 3-Oxohexadecanoyl-CoA + CoA  (cytosol)
   Genes: CTK_RS10730

37. 3-hydroxyacyl-CoA dehydrogenase (3-oxohexadecanoyl-CoA), EC 1.1.1.35
   3-Oxohexadecanoyl-CoA + H+ + NADH <=> (S)-3-Hydroxyhexadecanoyl-CoA + NAD+  (cytosol)
   Genes: CTK_RS12790 or CTK_RS07890

38. 3-hydroxyacyl-CoA dehydrogenase (3-oxohexadecanoyl-CoA), EC 1.1.1.35
   (S)-3-Hydroxyhexadecanoyl-CoA + NAD+ => 3-Oxohexadecanoyl-CoA + H+ + NADH  (cytosol)
   Genes: CTK_RS06365

39. Acetyl-CoA carboxylase, EC 6.4.1.2
   Acetyl-CoA + ATP + Bicarbonate => ADP + H+ + Malonyl-CoA + Phosphate  (cytosol)
   Genes: CTK_RS14650 and CTK_RS14640 and accB and accD

40. Malonyl-CoA-ACP transacylase, EC 2.3.1.86
   Acyl carrier protein + Malonyl-CoA <=> CoA + Malonyl-[acyl-carrier protein]  (cytosol)
   Genes: acpP and fabD

41. Beta-ketoacyl-ACP synthase, EC 2.3.1.86
   Acetyl-ACP + H+ + Malonyl-[acyl-carrier protein] => Acyl carrier protein + Acetoacetyl-ACP + CO2  (cytosol)
   Genes: fabF or CTK_RS06525

42. Acetyl-CoA ACP transacylase, EC 2.3.1.86
   Acyl carrier protein + Acetyl-CoA <=> Acetyl-ACP + CoA  (cytosol)
   Genes: CTK_RS06525 or (acpP and CTK_RS14685)

43. Beta-ketoacyl-ACP synthase (2), EC 2.3.1.180
   Acetyl-CoA + H+ + Malonyl-[acyl-carrier protein] => Acetoacetyl-ACP + CO2 + CoA  (cytosol)
   Genes: CTK_RS14685 or CTK_RS06525

44. Malonyl-ACP decarboxylase, EC 4.1.1.87
   H+ + Malonyl-[acyl-carrier protein] => Acetyl-ACP + CO2  (cytosol)
   Genes: CTK_RS06525

45. 3-hydroxyacyl-CoA dehydrogenase (3-oxododecanoyl-CoA), EC 1.1.1.35
   3-Oxododecanoyl-CoA + H+ + NADH <=> (S)-3-Hydroxydodecanoyl-CoA + NAD+  (cytosol)
   Genes: CTK_RS12790 or CTK_RS07890

46. 3-hydroxyacyl-CoA dehydrogenase (3-oxododecanoyl-CoA), EC 1.1.1.35
   (S)-3-Hydroxydodecanoyl-CoA + NAD+ => 3-Oxododecanoyl-CoA + H+ + NADH  (cytosol)
   Genes: CTK_RS06365

47. 3-hydroxyacyl-CoA dehydrogenase (3-oxooctadecanoyl-CoA), peroxisomal, EC 1.1.1.35
   3-Oxooctadecanoyl-CoA + H+ + NADH <=> (S)-3-Hydroxyoctadecanoyl-CoA + NAD+  (cytosol)
   Genes: CTK_RS12790 or CTK_RS07890

48. 3-hydroxyacyl-CoA dehydrogenase (3-oxooctadecanoyl-CoA), EC 1.1.1.35
   (S)-3-Hydroxyoctadecanoyl-CoA + NAD+ => 3-Oxooctadecanoyl-CoA + H+ + NADH  (cytosol)
   Genes: CTK_RS06365